One subsystem of Genome-scale model of Yarrowia lipolytica (edkerk/YarrowiaLipolytica-GEM), a genome-scale metabolic model of an organism or community that the file does not name: 5 reactions.

1. alpha 1,2-mannosyltransferase, EC 2.4.1.132
   beta-D-mannosyldiacetylchitobiosyldiphosphodolichol + GDP-alpha-D-mannose -> alpha-D-mannosyl-beta-D-mannosyldiacetylchitobiosyldiphosphodolichol + GDP + H+  (Golgi)

2. beta-1,4 mannosyltransferase, EC 2.4.1.142
   GDP-alpha-D-mannose + N,N'-diacetylchitobiosyldiphosphodolichol -> GDP + beta-D-mannosyldiacetylchitobiosyldiphosphodolichol  (cytoplasm)

3. dolichol kinase, EC 2.7.1.108
   CTP + dolichol -> H+ + CDP + dolichyl phosphate  (cytoplasm)

4. dolichyl-phosphate D-mannosyltransferase, EC 2.4.1.83
   GDP-alpha-D-mannose [cytoplasm] + dolichyl phosphate [cytoplasm] -> GDP [cytoplasm] + dolichyl D-mannosyl phosphate [endoplasmic reticulum]

5. dolichyl-phosphate-mannose--protein mannosyltransferase, EC 2.4.1.109
   dolichyl D-mannosyl phosphate -> H+ + dolichyl phosphate + mannan  (endoplasmic reticulum)

Subsystem: N-Glycan biosynthesis